SRR9219823.asm1 (Gibbons-Lab/2021_microbiome_course_data): Other Amino Acid Metabolism
Organism: an organism or community that the file does not name
3 reactions and 4 genes.
The model file names no subsystems; reactions are grouped by the subsystem or pathway that their identifiers have in BiGG, VMH, KEGG or MetaCyc, so a group may be only a fragment of its pathway.

1. Amidase (AMID4), EC 3.5.1.4
   Acetamide + H2O => Acetate + Ammonium  (cytosol)
   Genes: k141_157_69
   Rhea 45048, 45049; KEGG R00321; MetaNetX MNXR95815

2. Choline dehydrogenase (CHOLD), EC 1.1.1.1
   Choline + NAD+ => Betaine aldehyde + H+ + NADH  (cytosol)
   Genes: k141_117_35 or k141_40_54 or k141_82_58
   Rhea 33051, 33052; KEGG R08557; MetaNetX MNXR96697

3. NH4OH dissociation (NH4OHDs)
   H+ + Ammonium hydroxide <=> H2O + Ammonium  (cytosol)
   MetaNetX MNXR101949

Genes: k141_157_69, k141_117_35, k141_40_54, k141_82_58